One subsystem of GCA_040096145.1 (dienerlab/2026_strain_course), a genome-scale metabolic model of an organism or community that the file does not name: 7 reactions and 14 genes.

- H2O + NAD + Glycolaldehyde <-> 2 H+ + NADH + Glycolate in the cytosol. glycolaldehyde:NAD+ oxidoreductase (EC 1.2.1.21), encoded by JBBMFH010000007_1_132 or JBBMFH010000012_1_32 or JBBMFH010000012_1_91 or JBBMFH010000016_1_84 or JBBMFH010000017_1_39 or JBBMFH010000024_1_24 or JBBMFH010000029_1_24 or JBBMFH010000029_1_8 or JBBMFH010000035_1_39 or JBBMFH010000042_1_10. KEGG R01333; MetaNetX MNXR100060.
- D-Arabinose <-> D-Ribulose in the cytosol. D-arabinose aldose-ketose-isomerase (EC 5.3.1.3), encoded by JBBMFH010000006_1_33. KEGG R01577; MetaNetX MNXR95909.
- L-Fucose <-> L-Fuculose in the cytosol. L-fucose aldose-ketose-isomerase (EC 5.3.1.3), encoded by JBBMFH010000006_1_33. KEGG R03163; MetaNetX MNXR107994.
- ATP + L-Fuculose -> H+ + ADP + L-Fuculose1-phosphate in the cytosol. ATP:L-fuculose 1-phosphotransferase (EC 2.7.1.51), encoded by JBBMFH010000006_1_34 or JBBMFH010000019_1_50. KEGG R03241; MetaNetX MNXR99469.
- L-Fuculose1-phosphate <-> Glycerone-phosphate + L-Lactaldehyde in the cytosol. L-Fuculose-1-phosphate lactaldehyde-lyase (EC 4.1.2.17), encoded by JBBMFH010000006_1_27. KEGG R02262; MetaNetX MNXR99470.
- H2O + NAD + L-Lactaldehyde -> 2 H+ + NADH + L-Lactate in the cytosol. (S)-lactaldehyde:NAD+ oxidoreductase (EC 1.2.1.21), encoded by JBBMFH010000007_1_132 or JBBMFH010000012_1_32 or JBBMFH010000012_1_91 or JBBMFH010000016_1_84 or JBBMFH010000017_1_39 or JBBMFH010000024_1_24 or JBBMFH010000029_1_24 or JBBMFH010000029_1_8 or JBBMFH010000035_1_39 or JBBMFH010000042_1_10. KEGG R01446; MetaNetX MNXR101018.
- D-Arabinose <-> alpha-D-Ribulose in the cytosol. D-arabinose aldose-ketose-isomerase (EC 5.3.1.3), encoded by JBBMFH010000006_1_33.

Genes: JBBMFH010000007_1_132, JBBMFH010000012_1_32, JBBMFH010000012_1_91, JBBMFH010000016_1_84, JBBMFH010000017_1_39, JBBMFH010000024_1_24, JBBMFH010000029_1_24, JBBMFH010000029_1_8, JBBMFH010000035_1_39, JBBMFH010000042_1_10, JBBMFH010000006_1_33, JBBMFH010000006_1_27, JBBMFH010000006_1_34, JBBMFH010000019_1_50

Subsystem: D-arabinose degradation I